Clavulanic acid biosynthesis in Streptomyces cattleya (strain ATCC 35852 / DSM 46488 / JCM 4925 / NBRC 14057 / NRRL 8057)
Subsystem of Path2Models BMID000000140354, a genome-scale metabolic model of Streptomyces cattleya (strain ATCC 35852 / DSM 46488 / JCM 4925 / NBRC 14057 / NRRL 8057). It holds 8 reactions and 2 genes.
The model assigns no subsystems; reactions are grouped by the KEGG pathway of their KEGG reaction, so a group may be only a fragment of its pathway. Arrows are two-way because the pipeline did not curate directions.

1. dihydroclavaminate,2-oxoglutarate:oxygen oxidoreductase (desaturating), EC 1.14.11.21
   CO(2) + H2O + clavaminic acid zwitterion + succinate(2-) ⇌ dihydroclavaminic acid zwitterion + 2-oxoglutarate + dioxygen  (intracellular)
   Genes: MetaCyc_GJCM_6494_MONOMER

2. proclavaminate,2-oxoglutarate:oxygen oxidoreductase (cyclyzing), EC 1.14.11.21
   CO(2) + dihydroclavaminic acid zwitterion + H2O + succinate(2-) ⇌ proclavaminic acid zwitterion + 2-oxoglutarate + dioxygen  (intracellular)
   Genes: MetaCyc_GJCM_6494_MONOMER

3. amidinoproclavaminate amidinohydrolase, EC 3.5.3.22
   urea + proclavaminic acid zwitterion ⇌ amidinoproclavaminic acid zwitterion + H2O  (intracellular)

4. deoxyamidinoproclavaminate,2-oxoglutarate:oxygen oxidoreductase (3-hydroxylating), EC 1.14.11.21
   CO(2) + amidinoproclavaminic acid zwitterion + succinate(2-) ⇌ deoxyamidinoproclavaminic acid zwitterion + 2-oxoglutarate + dioxygen  (intracellular)
   Genes: MetaCyc_GJCM_6494_MONOMER

5. L-N2-(2-carboxyethyl)arginine cyclo-ligase (AMP-forming), EC 6.3.3.4
   H(+) + diphosphate(3-) + AMP + deoxyamidinoproclavaminic acid zwitterion ⇌ N(2)-(2-carboxyethyl)-L-arginine dizwitterion + ATP  (intracellular)
   Genes: MetaCyc_GJCM_6703_MONOMER

6. R05465, EC 2.5.1.66
   H(+) + N(2)-(2-carboxyethyl)-L-arginine dizwitterion + phosphate ⇌ L-argininium(1+) + D-glyceraldehyde 3-phosphate  (intracellular)

7. R05470
   clavaminic acid zwitterion ⇌ Clavulanate-9-aldehyde  (intracellular)

8. clavulanate:NADP+ oxidoreductase
   H(+) + Clavulanate-9-aldehyde + NADPH ⇌ NADP(+) + clavulanate  (intracellular)